One subsystem of Sinorhizobium_meliloti_1021_SEED_model (Unsaif/metabolic_modelling_advancements), a genome-scale metabolic model of Sinorhizobium meliloti 1021: 32 reactions and 57 genes.
The model file names no subsystems; reactions are grouped by the subsystem or pathway that their identifiers have in BiGG, VMH, KEGG or MetaCyc, so a group may be only a fragment of its pathway.

1. Sarcosine:oxygen oxidoreductase (demethylating), EC 1.5.3.1
   H2O + Sarcosine + O2 => Formaldehyde + H2O2 + Glycine  (cytosol_0)
   Genes: smc03931 and smc03933

2. L-Threonine acetaldehyde-lyase, EC 4.1.2.5
   L-Threonine <=> Acetaldehyde + Glycine  (cytosol_0)
   Genes: smc04029

3. glycine:lipoylprotein oxidoreductase (decarboxylating and, EC 1.4.4.2
   H+ + Lipoylprotein + Glycine => CO2 + S-Aminomethyldihydrolipoylprotein  (cytosol_0)
   Genes: smc02049

4. S-aminomethyldihydrolipoylprotein:(6S)-tetrahydrofolate, EC 2.1.2.10
   Tetrahydrofolate + S-Aminomethyldihydrolipoylprotein => NH3 + 5-10-Methylenetetrahydrofolate + Dihydrolipolprotein  (cytosol_0)
   Genes: smc02048 and smc02047

5. 5,10-Methylenetetrahydrofolate:glycine hydroxymethyltransferase, EC 2.1.2.1
   H2O + 5-10-Methylenetetrahydrofolate + Glycine <=> Tetrahydrofolate + L-Serine  (cytosol_0)
   Genes: sma2135 or smc01770

6. L-Serine hydro-lyase (adding indoleglycerol-phosphate), EC 4.2.1.20
   Indoleglycerol phosphate + L-Serine => L-Tryptophan + Glyceraldehyde3-phosphate + H2O  (cytosol_0)
   Genes: smc02765 and smc02766

7. L-Serine:pyruvate aminotransferase, EC 2.6.1.51
   Pyruvate + L-Serine <=> Hydroxypyruvate + L-Alanine  (cytosol_0)
   Genes: sma1495 and sma1495

8. D-Glycerate:NADP+ 2-oxidoreductase, EC 1.1.1.29
   NAD + Glycerate <=> H+ + Hydroxypyruvate + NADH  (cytosol_0)
   Genes: smc00340 or sma2137 or smc02849 or smc01943 or smb20535

9. D-Glycerate:NADP+ 2-oxidoreductase, EC 1.1.1.79
   NADP + Glycerate <=> H+ + Hydroxypyruvate + NADPH  (cytosol_0)
   Genes: smc00340 or sma2137 or smc02849 or smc01943 or smb20535

10. D-Glycerate:NADP+ 2-oxidoreductase, EC 1.1.1.81
   NAD + Glycerate <=> NADH + H+ + Hydroxypyruvate  (cytosol_0)
   Genes: smc04389 or smb20678 or sma1406

11. L-serine ammonia-lyase, EC 4.3.1.17
   L-Serine => Pyruvate + NH3  (cytosol_0)
   Genes: smc01256

12. dihydrolipoylprotein:NAD+ oxidoreductase, EC 1.8.1.4
   NAD + Dihydrolipolprotein <=> H+ + NADH + Lipoylprotein  (cytosol_0)
   Genes: smc02048 and smc02049

13. Aminoacetic acid:oxygen oxidoreductase (deaminating), EC 1.4.3.3
   H2O + O2 + Glycine => NH3 + Glyoxalate + H2O2  (cytosol_0)
   Genes: smb20877 or smb20616

14. Succinyl-CoA:glycine C-succinyl-transferase(decarboxylating), EC 2.3.1.37
   H+ + Succinyl-CoA + Glycine => 5-Aminolevulinate + CO2 + CoA  (cytosol_0)
   Genes: smc03104

15. Succinyl-CoA:glycine C-succinyl-transferase(decarboxylating), EC 2.3.1.29
   Glycine + Acetyl-CoA <=> L-2-Amino-acetoacetate + CoA  (cytosol_0)
   Genes: smc01565

16. L-Threonine:NAD+ oxidoreductase, EC 1.1.1.103
   L-Threonine + NAD <=> L-2-Amino-acetoacetate + H+ + NADH  (cytosol_0)
   Genes: smc01564

17. L-Homoserine:NADP+ oxidoreductase, EC 1.1.1.3
   NADP + L-Homoserine <=> H+ + L-Aspartate4-semialdehyde + NADPH  (cytosol_0)
   Genes: smc00293

18. L-Homoserine:NAD+ oxidoreductase, EC 1.1.1.3
   NAD + L-Homoserine <=> H+ + L-Aspartate4-semialdehyde + NADH  (cytosol_0)
   Genes: smc00293

19. L-2,4-diaminobutyrate:2-oxoglutarate 4-aminotransferase, EC 2.6.1.76
   L-Glutamate + L-Aspartate4-semialdehyde <=> 2-Oxoglutarate + L-2,4-Diaminobutyrate  (cytosol_0)
   Genes: sma2400

20. 3-Phosphoserine:2-oxoglutarate aminotransferase, EC 2.6.1.52
   phosphoserine + 2-Oxoglutarate <=> 3-Phosphonooxypyruvate + L-Glutamate  (cytosol_0)
   Genes: smc00640

21. 3-Phospho-D-glycerate:NAD+ 2-oxidoreductase, EC 1.1.1.95
   NAD + 3-Phosphoglycerate <=> H+ + NADH + 3-Phosphonooxypyruvate  (cytosol_0)
   Genes: smc04462 or sma1838 or smc01622 or smb20113 or sma0085 or smc02045 or smc02828 or sma0510 or smc00641 or sma1347

22. L-2,4-diaminobutanoate carboxy-lyase, EC 4.1.1.86
   H+ + L-2,4-Diaminobutyrate <=> CO2 + 1,3-Propanediamine  (cytosol_0)
   Genes: sma2402

23. ATP:L-homoserine O-phosphotransferase, EC 2.7.1.39
   ATP + L-Homoserine <=> O-Phospho-L-homoserine + ADP  (cytosol_0)
   Genes: sma1760 or smc00017

24. O-Phospho-L-homoserine phospho-lyase (adding water), EC 4.2.99.2
   H2O + O-Phospho-L-homoserine => L-Threonine + H+ + Phosphate  (cytosol_0)
   Genes: sma0485 or smc00077

25. L-threonine ammonia-lyase, EC 4.3.1.19
   L-Threonine => NH3 + 2-Oxobutyrate  (cytosol_0)
   Genes: (smb20432 or sma1872) or smc00936

26. ATP:L-aspartate 4-phosphotransferase, EC 2.7.2.4
   H+ + ATP + L-Aspartate <=> 4-Phospho-L-aspartate + ADP  (cytosol_0)
   Genes: smc02438

27. L-Aspartate-4-semialdehyde:NADP+ oxidoreductase (phosphorylating), EC 1.2.1.11
   4-Phospho-L-aspartate + NADPH => NADP + L-Aspartate4-semialdehyde + Phosphate  (cytosol_0)
   Genes: smc04410

28. L-O-Phosphoserine phosphohydrolase, EC 3.1.3.3
   phosphoserine + H2O => H+ + Phosphate + L-Serine  (cytosol_0)
   Genes: smc01494

29. choline dehydrogenase, EC 1.1.1.1
   NAD + Choline <=> H+ + NADH + Betaine aldehyde  (cytosol_0)
   Genes: sma1414 or smc03116 or smc00093 or smc04390 or sma2025

30. p-cumic alcohol:NAD+ oxidoreductase, EC 1.2.1.8
   H2O + NAD + Betaine aldehyde => 2 H+ + BET + NADH  (cytosol_0)
   Genes: sma1731 or smc00094

31. Trimethylaminoacetate:L-homosysteine S-methyltransferase, EC 2.1.1.5
   BET + Homocysteine => L-Methionine + Dimethylglycine  (cytosol_0)
   Genes: smc04325

32. p-Cumic alcohol:NADP+ oxidoreductase, EC 1.2.1.8
   NADP + H2O + Betaine aldehyde => 2 H+ + BET + NADPH  (cytosol_0)
   Genes: sma1731 or smc00094

Genes: smc04029, smc03931, smc03933, smc00293, smc00340, sma2137, smc02849, smc01943, smb20535, smc04462, sma1838, smc01622, smb20113, sma0085, smc02045, smc02828, sma0510, smc00641, sma1347, smb20432, sma1872, smc00936, smc02049, sma0485, smc00077, smc02765, smc02766, sma1731, smc00094, sma1495, smc04325, smb20877, smb20616, smc00640, sma1760, smc00017, sma2135, smc01770, smc03104, smc01256, smc01565, smc02438, smc02048, smc02047, smc04410, smc01564, smc01494, sma1414, smc03116, smc00093, smc04390, sma2025, smc04389, smb20678, sma1406, sma2400, sma2402

Subsystem: Glycine, serine and threonine metabolism